One subsystem of Path2Models BMID000000141972, a genome-scale metabolic model of Halobacterium salinarum (strain ATCC 29341 / DSM 671 / R1): 40 reactions and 46 genes.
The model assigns no subsystems; reactions are grouped by the KEGG pathway of their KEGG reaction, so a group may be only a fragment of its pathway. Arrows are two-way because the pipeline did not curate directions.

- H2O + heme b + Farnesyl diphosphate ⇌ diphosphate(3-) + ferroheme o in the intracellular. protoheme IX farnesyltransferase (EC 2.5.1.-), encoded by cyoE or MetaCyc_GJVF_561_MONOMER.
- ferroheme o ⇌ heme a in the intracellular. R07412, encoded by OE_RS06285.
- ATP + L-glutamate + tRNA(Glu) ⇌ diphosphate(3-) + AMP + L-glutamyl-tRNA(Glu) in the intracellular. L-glutamate:tRNA(Glu) ligase (AMP-forming) (EC 6.1.1.17, 6.1.1.24), encoded by OE_RS04495 or MetaCyc_GJVF_951_MONOMER.
- H(+) + NADPH + L-glutamyl-tRNA(Glu) ⇌ (S)-4-amino-5-oxopentanoic acid zwitterion + NADP(+) + tRNA(Glu) in the intracellular. L-glutamate-semialdehyde: NADP+ oxidoreductase(L-glutamyl-tRNA(Glu)-forming) (EC 1.2.1.70), encoded by hemA or MetaCyc_GJVF_1440_MONOMER.
- 5-aminolevulinate ⇌ (S)-4-amino-5-oxopentanoic acid zwitterion in the intracellular. (S)-4-Amino-5-oxopentanoate 4,5-aminomutase (EC 5.4.3.8), encoded by hemL or MetaCyc_GJVF_1897_MONOMER.
- H(+) + GTP + adenosylcobinamide phosphate(1-) ⇌ diphosphate(3-) + adenosylcobinamide-GDP in the intracellular. R05222 (EC 2.7.7.62), encoded by MetaCyc_GJVF_1292_MONOMER.
- H(+) + GMP(3-) + adenosylcobalamin ⇌ adenosylcobinamide-GDP + alpha-ribazole in the intracellular. R05223 (EC 2.7.8.26), encoded by cobS or MetaCyc_GJVF_1291_MONOMER.
- alpha-ribazole + phosphate ⇌ alpha-ribazole 5'-phosphate(2-) + H2O in the intracellular. R04594 (EC 3.1.3.73), no gene assigned.
- H(+) + alpha-ribazole 5'-phosphate(2-) + nicotinate ⇌ 5,6-dimethylbenzimidazole + nicotinate beta-D-ribonucleotide in the intracellular. Nicotinate-nucleotide:dimethylbenzimidazole phospho-D-ribosyltransferase (EC 2.4.2.21), encoded by MetaCyc_GJVF_1279_MONOMER.
- H2O + ATP + Mg(2+) + Protoporphyrin ⇌ 3 H(+) + ADP + phosphate + Mg-protoporphyrin in the intracellular. Magnesium-protoporphyrin IX chelatase (EC 6.6.1.1), encoded by OE_RS06090 or MetaCyc_GJVF_1280_MONOMER.
- H2O + 4 porphobilinogen(1-) ⇌ 4 NH4(+) + preuroporphyrinogen(8-) in the intracellular. porphobilinogen:(4-[2-carboxyethyl]-3-[carboxymethyl]pyrrol-2-yl)methyltransferase (hydrolysing) (EC 2.5.1.61, 4.2.1.24, 4.3.1.8), encoded by hemC.
- H2O + uroporphyrinogen III(8-) ⇌ preuroporphyrinogen(8-) in the intracellular. Hydroxymethylbilane hydro-lyase(cyclizing) (EC 4.2.1.75), encoded by OE_RS09115.
- H(+) + 2 H2O + porphobilinogen(1-) ⇌ 2 5-aminolevulinate in the intracellular. 5-aminolevulinate hydro-lyase (adding 5-aminolevulinate and cyclizing; porphobilinogen-forming) (EC 4.2.1.24), encoded by hemB or MetaCyc_GJVF_1894_MONOMER.
- H(+) + 2 H(+) + siroheme ⇌ Fe(2+) + sirohydrochlorin in the intracellular. S-Adenosyl-L-methionine:uroporphyrin-III C-methyltransferase (EC 4.99.1.4), encoded by OE_RS06865.
- H(+) + NADH(2-) + sirohydrochlorin ⇌ NAD(+) + dihydrosirohydrochlorin in the intracellular. S-Adenosyl-L-methionine:uroporphyrin-III C-methyltransferase (EC 1.3.1.76, 2.1.1.107), encoded by OE_RS06865.
- H(+) + 2 S-adenosyl-L-homocysteine + dihydrosirohydrochlorin ⇌ 2 S-adenosyl-L-methionine + uroporphyrinogen III(8-) in the intracellular. S-adenosyl-L-methionine:uroporphyrin-III C-methyltransferase (EC 2.1.1.107), encoded by cobA.
- H(+) + S-adenosyl-L-homocysteine + cobalt-factor III ⇌ S-adenosyl-L-methionine + cobalt-sirohydrochlorin in the intracellular. S-adenosyl-L-methionine:cobalt-factor-II C20-methyltransferase (EC 2.1.1.151), encoded by OE_RS06040.
- S-adenosyl-L-homocysteine + cobalt-precorrin 4 ⇌ S-adenosyl-L-methionine + cobalt-precorrin 3 in the intracellular. R05809 (EC 2.1.1.131), encoded by OE_RS06055 or cobJ.
- H(+) + S-adenosyl-L-homocysteine + cobalt-precorrin 5 ⇌ S-adenosyl-L-methionine + cobalt-precorrin 4 in the intracellular. cobalt-precorrin-4 methyltransferase (EC 2.1.1.133), encoded by OE_RS06045.
- CO(2) + S-adenosyl-L-homocysteine + cobalt-precorrin-7 ⇌ S-adenosyl-L-methionine + cobalt-dihydro-precorrin 6 in the intracellular. R07774 (EC 2.1.1.-), encoded by OE_RS06105.
- H(+) + S-adenosyl-L-homocysteine + cobalt-precorrin-8X ⇌ S-adenosyl-L-methionine + cobalt-precorrin-7 in the intracellular. S-adenosyl-L-methionine:precorrin-7 C15-methyltransferase (C-12-decarboxylating) (EC 2.1.1.196), encoded by cbiT.
- H(+) + precorrin-3A(7-) + S-adenosyl-L-homocysteine ⇌ S-adenosyl-L-methionine + dihydrosirohydrochlorin in the intracellular. S-adenosyl-L-methionine:precorrin-4 C20-methyltransferase (EC 2.1.1.130), encoded by OE_RS06040.
- 2 H(+) + precorrin-4(8-) + S-adenosyl-L-homocysteine ⇌ precorrin-3B(7-) + S-adenosyl-L-methionine in the intracellular. S-adenosyl-L-methionine:precorrin-3B C17-methyltransferase (EC 2.1.1.131), encoded by OE_RS06055 or cobJ.
- H(+) + precorrin-5(8-) + S-adenosyl-L-homocysteine ⇌ precorrin-4(8-) + S-adenosyl-L-methionine in the intracellular. S-adenosyl-L-methionine:precorrin-4 C11 methyltransferase (EC 2.1.1.133), encoded by OE_RS06045 or MetaCyc_GJVF_1271_MONOMER.
- 2 H(+) + CO(2) + precorrin-8X(7-) + 2 S-adenosyl-L-homocysteine ⇌ 2 S-adenosyl-L-methionine + precorrin-6B in the intracellular. S-Adenosyl-L-methionine:1-precorrin-6Y C5,15-methyltransferase (C-12-decarboxylating) (EC 2.1.1.132), encoded by MetaCyc_GJVF_1283_MONOMER.
- H(+) + cobalt-sirohydrochlorin ⇌ Co(2+) + sirohydrochlorin in the intracellular. sirohydrochlorin cobalt-lyase (EC 4.99.1.3), encoded by OE_RS04260.
- H2O + ATP + Co(2+) + hydrogenobyrinate a,c-diamide ⇌ 3 H(+) + ADP + phosphate + cob(II)yrinic acid a,c diamide(4-) in the intracellular. hydrogenobyrinic-acid-a,c-diamide:cobalt cobalt-ligase (ADP-forming) (EC 6.6.1.2), encoded by cobN or MetaCyc_GJVF_1281_MONOMER.
- 2 H(+) + 2 ADP + 2 L-glutamate + 2 phosphate + cob(II)yrinic acid a,c diamide(4-) ⇌ cob(II)yrinate(6-) + 2 H2O + 2 ATP + 2 L-glutamine zwitterion in the intracellular. cobyrinate:L-glutamine amido-ligase (ADP-forming) (EC 6.3.5.11), encoded by OE_RS06120.
- cob(II)yrinate(6-) ⇌ cobalt-precorrin-8X in the intracellular. R05814 (EC 5.4.1.2), encoded by OE_RS06100.
- 2 H2O + 2 ATP + 2 L-glutamine zwitterion + hydrogenobyrinate ⇌ 2 H(+) + 2 ADP + 2 L-glutamate + 2 phosphate + hydrogenobyrinate a,c-diamide in the intracellular. R05224 (EC 6.3.5.9), encoded by OE_RS06120 or MetaCyc_GJVF_1286_MONOMER.
- 4 H(+) + 4 ADP + adenosylcobyrate + 4 L-glutamate + 4 phosphate ⇌ adenosylcob(III)yrinate a,c-diamide + 4 H2O + 4 ATP + 4 L-glutamine zwitterion in the intracellular. R05225 (EC 6.3.5.10), encoded by OE_RS06130 or MetaCyc_GJVF_1288_MONOMER.
- H(+) + ATP + Cob(I)yrinate a,c diamide ⇌ adenosylcob(III)yrinate a,c-diamide + triphosphate(4-) in the intracellular. ATP:cob(I)yrinic acid-a,c-diamide Cobeta-adenosyltransferase (EC 2.5.1.17), encoded by OE_RS06125.
- H(+) + cob(I)inamide + ATP ⇌ triphosphate(4-) + adenosylcobinamide in the intracellular. ATP:cobinamide Cobeta-adenosyltransferase (EC 2.5.1.17), encoded by OE_RS06125 or MetaCyc_GJVF_1287_MONOMER.
- H2O + adenosylcobinamide ⇌ (2R)-2-hydroxypropylammonium + adenosylcobyrate in the intracellular. adenosylcobinamide amidohydrolase (EC 3.5.1.90), encoded by cbiZ or OE_RS06140.
- H(+) + adenosylcobinamide + ADP + phosphate ⇌ (2R)-2-hydroxypropylammonium + ATP + adenosylcobyrate in the intracellular. adenosylcobyric acid:(R)-1-aminopropan-2-ol ligase (ADP-forming) (EC 6.3.1.10), encoded by OE_RS06140 or cbiZ.
- H(+) + ADP + adenosylcobinamide phosphate(1-) + phosphate ⇌ (R)-1-ammoniopropan-2-yl phosphate(1-) + ATP + adenosylcobyrate in the intracellular. adenosylcobyric acid:(R)-1-aminopropan-2-yl phosphate ligase (EC 6.3.1.10), encoded by OE_RS06140 or MetaCyc_GJVF_1290_MONOMER.
- H(+) + O-phosphonato-L-threonine(2-) ⇌ CO(2) + (R)-1-ammoniopropan-2-yl phosphate(1-) in the intracellular. L-threonine-O-3-phosphate carboxy-lyase (EC 4.1.1.81), encoded by cobD or MetaCyc_GJVF_1293_MONOMER.
- H(+) + ATP + cob(I)alamin ⇌ triphosphate(4-) + adenosylcobalamin in the intracellular. ATP:cob(I)alamin Co-beta-adenosyltransferase (EC 2.5.1.17), encoded by MetaCyc_GJVF_1287_MONOMER.
- H(+) + precorrin-8X(7-) ⇌ hydrogenobyrinate in the intracellular. Precorrin 8X 11,12-methylmutase (EC 5.4.1.2), encoded by OE_RS06100 or MetaCyc_GJVF_1282_MONOMER.
- H(+) + acetaldehyde + Cobalt-precorrin 5B ⇌ 2 H(+) + H2O + cobalt-precorrin 5 in the intracellular. cobalt-precorrin 5A acylhydrolase (EC 3.7.1.12), encoded by cbiG.

Subsystem: Porphyrin and chlorophyll metabolism